AGORA2 Alistipes indistinctus ERR2221377: Reactions with no subsystem
Organism: Alistipes indistinctus ERR2221377
10 reactions and 2 genes.

1. ATP synthase (four protons for one ATP), periplasmatic (ATPS4pp)
   ADP [cytosol] + 4 H+ [periplasm] + phosphate [cytosol] => ATP [cytosol] + H2O [cytosol] + 3 H+ [cytosol]

2. cytochrome oxidase bd (ubiquinol-8: 2 protons), periplasmatic (CYTBDpp)
   2 H+ [cytosol] + 0.5 O2 [cytosol] + Ubiquinol-8 [cytosol] => H2O [cytosol] + 2 H+ [periplasm] + Ubiquinone-8 [cytosol]

3. hydrogenase (ubiquinone-8: 2 protons), periplasmatic (HYD1pp)
   Hydrogen [cytosol] + 2 H+ [cytosol] + Ubiquinone-8 [cytosol] => 2 H+ [periplasm] + Ubiquinol-8 [cytosol]

4. NADH dehydrogenase (ubiquinone-8 ) (NADH5), EC 1.6.5.3
   H+ + NADH + Ubiquinone-8 => NAD+ + Ubiquinol-8  (cytosol)
   Genes: ERR2221377.contigs.RAST.CDS.2374 or ERR2221377.contigs.RAST.CDS.2050

5. NADH dehydrogenase (ubiquinone-8 & 3.5 protons), periplasmatic (NADH6pp)
   4.5 H+ [cytosol] + NADH [cytosol] + Ubiquinone-8 [cytosol] => 3.5 H+ [periplasm] + NAD+ [cytosol] + Ubiquinol-8 [cytosol]

6. NADH dehydrogenase (demethylmenaquinone-8 & 0 protons) (NADH9), EC 1.6.5.3
   2-Demethylmenaquinone 8 + H+ + NADH => 2-Demethylmenaquinol 8 + NAD+  (cytosol)
   Genes: ERR2221377.contigs.RAST.CDS.2050 or ERR2221377.contigs.RAST.CDS.2374

7. Nitrate reductase (Ubiquinol-8), periplasmatic (NO3R1pp)
   2 H+ [cytosol] + Nitrate [cytosol] + Ubiquinol-8 [cytosol] => H2O [cytosol] + 2 H+ [periplasm] + Nitrite [cytosol] + Ubiquinone-8 [cytosol]

8. cytochrome oxidase bd (menaquinol-8: 2 protons), periplasmatic (CYTBD2pp)
   2 H+ [cytosol] + Menaquinol 8 [cytosol] + 0.5 O2 [cytosol] => H2O [cytosol] + 2 H+ [periplasm] + Menaquinone 8 [cytosol]

9. NADH dehydrogenase (menaquinone-8 & 0 protons) (NADH10), EC 1.6.5.3
   H+ + Menaquinone 8 + NADH => Menaquinol 8 + NAD+  (cytosol)
   Genes: ERR2221377.contigs.RAST.CDS.2050 or ERR2221377.contigs.RAST.CDS.2374

10. bio1
   0.0030965 10-Formyltetrahydrofolate + 0.0030965 2-Demethylmenaquinone 8 + 0.0030965 5-Methyltetrahydrofolate + 0.0030965 acyl carrier protein + 0.025011 Peptidoglycan polymer (n subunits) + 0.0030965 Adenosylcobalamin + 0.42793 L-alanine + 0.0030965 S-Adenosyl-L-methionine + 0.2467 L-arginine + 0.20083 L-asparagine + 0.20083 L-aspartate + 40.1102 ATP + 0.0030965 calcium(2+) + 0.0030965 Chloride + 0.010648 cardiolipin (tetraoctadecanoyl, n-C18:0) + 0.010648 cardiolipin (14-methyl-hexadecanoyl, anteiso-C17) + 0.010648 cardiolipin (15-methyl-hexadecanoyl, iso-C17) + 0.0030965 CoA + 0.0030965 Co2+ + 0.025011 core oligosaccharide lipid A + 0.084104 CTP + 0.0030965 Cu2+ + 0.076147 L-cysteine + 0.014532 dATP + 0.017508 dCTP + 0.017508 dGTP + DNA replication + 0.02504 dTDP-L-rhamnose + 0.014532 dTTP + 0.0030965 FAD + 0.0030965 Fe2+ + 0.0030965 Fe3+ + 0.21909 L-glutamine + 0.21909 L-glutamate + 0.50987 Glycine + 0.0030965 Reduced glutathione + 0.13541 GTP + 35.5403 H2O + 0.079264 L-histidine + 0.2418 L-isoleucine + 0.0030965 potassium + 0.02504 KDO(2)-lipid IV(A) with laurate + 0.37539 L-leucine + 0.28544 L-lysine + 0.1278 L-methionine + 0.0030965 magnesium + 0.0030965 Mn2+ + 0.0030965 Menaquinone 8 + 0.0030965 NAD+ + 0.0030965 NADP+ + 0.010648 phosphatidylethanolamine (dioctadecanoyl, n-C18:0) + 0.010648 Phosphatidylethanolamine (14-methyl-hexadecanoyl, anteiso-C17) + 0.010648 Phosphatidylethanolamine (15-methyl-hexadecanoyl, iso-C17) + 0.010648 Phosphatidylglycerol (dioctadecanoyl, n-C18:0) + 0.010648 Phosphatidylglycerol (14-methyl-hexadecanoyl, anteiso-C17) + 0.010648 Phosphatidylglycerol (15-methyl-hexadecanoyl, iso-C17) + 0.15452 L-phenylalanine + 0.0030965 Protoheme + 0.18435 L-proline + Protein biosynthesis + 0.0030965 Putrescine + 0.0030965 Pyridoxal 5-phosphate + 0.0030965 Ubiquinone-8 + 0.0030965 Riboflavin + RNA transcription + 0.17946 L-serine + 0.0030965 Siroheme + 0.0030965 sulfate + 0.0030965 Spermidine + 0.0030965 5,6,7,8-Tetrahydrofolate + 0.0030965 Thiamine diphosphate + 0.21107 L-threonine + 0.047202 L-tryptophan + 0.12068 L-tyrosine + 0.025011 Undecaprenyl diphosphate + 0.090832 UTP + 0.35223 L-valine + 0.0030965 Zinc => 0.025011 Peptidoglycan polymer (n-1 subunits) + 40 ADP + 0.0030965 apoprotein + Produced biomass + 0.0030965 Cobinamide + 0.0030965 5,6-Dimethylbenzimidazole + 40 H+ + 39.9969 phosphate + 0.4846 Diphosphate  (cytosol)